Arginine and Proline Metabolism in an organism or community that the file does not name
Subsystem of aureme_model (pg42876/Project_DraftModels), a genome-scale metabolic model of an organism or community that the file does not name. It holds 4 reactions and 4 genes.

reaction | equation | compartment | EC | gene rule | PMID
ARGTRS: Arginyl-tRNA synthetase | L-Arginine + ATP + tRNA(Arg) <=> AMP + L-Arginyl-tRNA(Arg) + H+ + Diphosphate | cytoplasm | 6.1.1.19 | tr|K2R6Y1|K2R6Y1_METFP | -
OCBT: ornithine carbamoyltransferase | Carbamoyl phosphate + Ornithine <=> L-Citrulline + H+ + Phosphate | cytoplasm | 2.1.3.3 | tr|K2RW22|K2RW22_METFP | -
ORNCD: ornithine cyclodeaminase | Ornithine <=> Ammonium + L-Proline | cytoplasm | 4.3.1.12 | tr|K2R710|K2R710_METFP | -
PROTRS: Prolyl-tRNA synthetase | ATP + L-Proline + tRNA(Pro) <=> AMP + H+ + Diphosphate + L-Prolyl-tRNA(Pro) | cytoplasm | 6.1.1.15 | tr|K2RDN6|K2RDN6_METFP | -

Genes: tr|K2R6Y1|K2R6Y1_METFP, tr|K2RW22|K2RW22_METFP, tr|K2R710|K2R710_METFP, tr|K2RDN6|K2RDN6_METFP